A KEGG organism pathway
Organism: Xanthomonas citri pv. fuscans (Prokaryotes > Bacteria > other Gammaproteobacteria > Xanthomonas)
Derived from the reference map by orthology, which does not show that the pathway is active here.

Reaction sequence 1:
1) Phosphoenolpyruvate + D-Erythrose 4-phosphate => 2-Dehydro-3-deoxy-D-arabino-heptonate 7-phosphate. Phosphoenolpyruvate + D-Erythrose 4-phosphate + H2O <=> 2-Dehydro-3-deoxy-D-arabino-heptonate 7-phosphate + Orthophosphate (R01826, EC 2.5.1.54). Catalysed by 3-deoxy-7-phosphoheptulonate synthase: aroG (XFF4834R_chr05400), XFF4834R_chr10060.
2) 2-Dehydro-3-deoxy-D-arabino-heptonate 7-phosphate => 3-Dehydroquinate. 2-Dehydro-3-deoxy-D-arabino-heptonate 7-phosphate <=> 3-Dehydroquinate + Orthophosphate (R03083, EC 4.2.3.4). Catalysed by 3-dehydroquinate synthase: aroB (XFF4834R_chr16160).
3) 3-Dehydroquinate <=> 3-Dehydroshikimate. 3-Dehydroquinate <=> 3-Dehydroshikimate + H2O (R03084, EC 4.2.1.10). Catalysed by 3-dehydroquinate dehydratase I: XFF4834R_chr40720; 3-dehydroquinate dehydratase II: aroQ (XFF4834R_chr05310).
4) 3-Dehydroshikimate <=> Shikimate. Shikimate + NADP+ <=> 3-Dehydroshikimate + NADPH + H+ (R02413, EC 1.1.1.25). Catalysed by shikimate dehydrogenase: aroE (XFF4834R_chr39000).
5) Shikimate => Shikimate 3-phosphate. ATP + Shikimate <=> ADP + Shikimate 3-phosphate (R02412, EC 2.7.1.71). Catalysed by shikimate kinase: aroK (XFF4834R_chr16170).
6) Shikimate 3-phosphate <=> 5-O-(1-Carboxyvinyl)-3-phosphoshikimate. Phosphoenolpyruvate + Shikimate 3-phosphate <=> Orthophosphate + 5-O-(1-Carboxyvinyl)-3-phosphoshikimate (R03460, EC 2.5.1.19). Catalysed by 3-phosphoshikimate 1-carboxyvinyltransferase: aroA (XFF4834R_chr28580).
7) 5-O-(1-Carboxyvinyl)-3-phosphoshikimate => Chorismate. 5-O-(1-Carboxyvinyl)-3-phosphoshikimate <=> Chorismate + Orthophosphate (R01714, EC 4.2.3.5). Catalysed by chorismate synthase: aroC (XFF4834R_chr27220).

Reaction sequence 2:
1) Chorismate => Anthranilate. Chorismate + Ammonia <=> Anthranilate + Pyruvate + H2O (R00985, EC 4.1.3.27). Catalysed by anthranilate synthase component I: trpE (XFF4834R_chr04650); anthranilate synthase component II: trpG (XFF4834R_chr04770). Alternatively: Chorismate + L-Glutamine <=> Anthranilate + Pyruvate + L-Glutamate (R00986, EC 4.1.3.27). Catalysed by anthranilate synthase component I: trpE; anthranilate synthase component II: trpG.
2) Anthranilate <=> N-(5-Phospho-D-ribosyl)anthranilate. N-(5-Phospho-D-ribosyl)anthranilate + Diphosphate <=> Anthranilate + 5-Phospho-alpha-D-ribose 1-diphosphate (R01073, EC 2.4.2.18). Catalysed by anthranilate phosphoribosyltransferase: trpD (XFF4834R_chr04790).
3) N-(5-Phospho-D-ribosyl)anthranilate <=> 1-(2-Carboxyphenylamino)-1-deoxy-D-ribulose 5-phosphate (R03509, EC 5.3.1.24). Catalysed by phosphoribosylanthranilate isomerase: trpF (XFF4834R_chr27160).
4) 1-(2-Carboxyphenylamino)-1-deoxy-D-ribulose 5-phosphate <=> Indoleglycerol phosphate. 1-(2-Carboxyphenylamino)-1-deoxy-D-ribulose 5-phosphate <=> Indoleglycerol phosphate + CO2 + H2O (R03508, EC 4.1.1.48). Catalysed by indole-3-glycerol phosphate synthase: trpC (XFF4834R_chr04800).
5) Indoleglycerol phosphate <=> L-Tryptophan. L-Serine + Indoleglycerol phosphate <=> L-Tryptophan + D-Glyceraldehyde 3-phosphate + H2O (R02722, EC 4.2.1.20). Catalysed by tryptophan synthase alpha chain: trpA (XFF4834R_chr27120); tryptophan synthase beta chain: trpB (XFF4834R_chr27140).

Reaction sequence 3:
1) Chorismate <=> Prephenate (R01715, EC 5.4.99.5). Catalysed by chorismate mutase: XFF4834R_chr35430; chorismate mutase / prephenate dehydratase: pheA (XFF4834R_chr28590).
2) Prephenate => Phenylpyruvate. Prephenate <=> Phenylpyruvate + H2O + CO2 (R01373, EC 4.2.1.51, 4.2.1.91). Catalysed by cyclohexadienyl dehydratase: XFF4834R_chr06090; chorismate mutase / prephenate dehydratase: pheA.
3) Phenylpyruvate <=> L-Phenylalanine. L-Phenylalanine + 2-Oxoglutarate <=> Phenylpyruvate + L-Glutamate (R00694, EC 2.6.1.57, 2.6.1.9). Catalysed by histidinol-phosphate aminotransferase: XFF4834R_chr12240, hisC (XFF4834R_chr19750), XFF4834R_chr28800; aromatic-amino-acid transaminase: tyrB (XFF4834R_chr01290).

Reaction sequence 4:
1) Chorismate <=> Prephenate. Reaction R01715 (XFF4834R_chr35430, pheA), as in step 1 of reaction sequence 3.
2) Prephenate <=> 3-(4-Hydroxyphenyl)pyruvate. Prephenate + NAD+ <=> 3-(4-Hydroxyphenyl)pyruvate + CO2 + NADH + H+ (R01728, EC 1.3.1.12). Catalysed by prephenate dehydrogenase: XFF4834R_chr29910.
3) 3-(4-Hydroxyphenyl)pyruvate <=> L-Tyrosine. L-Tyrosine + 2-Oxoglutarate <=> 3-(4-Hydroxyphenyl)pyruvate + L-Glutamate (R00734, EC 2.6.1.57, 2.6.1.9). Catalysed by histidinol-phosphate aminotransferase: XFF4834R_chr12240, hisC, XFF4834R_chr28800; aromatic-amino-acid transaminase: tyrB.

Further reactions:
Prephenate => L-Arogenate. Oxaloacetate + L-Arogenate <=> L-Aspartate + Prephenate (R01731, EC 2.6.1.57). Catalysed by aromatic-amino-acid transaminase: tyrB.
L-Arogenate => L-Phenylalanine. L-Arogenate <=> L-Phenylalanine + H2O + CO2 (R00691, EC 4.2.1.51, 4.2.1.91). Catalysed by cyclohexadienyl dehydratase: XFF4834R_chr06090; chorismate mutase / prephenate dehydratase: pheA.
Chorismate => 3-Hydroxybenzoate. Chorismate <=> 3-Hydroxybenzoate + Pyruvate (R10597, EC 4.1.3.45). Catalysed by chorismate lyase / 3-hydroxybenzoate synthase: xanB2 (XFF4834R_chr39700).
Indoleglycerol phosphate <=> Indole. Indoleglycerol phosphate <=> Indole + D-Glyceraldehyde 3-phosphate (R02340, EC 4.2.1.20). Catalysed by tryptophan synthase alpha chain: trpA; tryptophan synthase beta chain: trpB.
Indole => L-Tryptophan. L-Serine + Indole <=> L-Tryptophan + H2O (R00674, EC 4.2.1.20). Catalysed by tryptophan synthase alpha chain: trpA; tryptophan synthase beta chain: trpB.
L-Phenylalanine => L-Tyrosine. Tetrahydrobiopterin + L-Phenylalanine + Oxygen <=> Dihydrobiopterin + L-Tyrosine + H2O (R01795, EC 1.14.16.1). Catalysed by phenylalanine-4-hydroxylase: XFF4834R_chr00800.

Compounds on the reference map, across all species:
Phosphoenolpyruvate; L-Tryptophan; L-Phenylalanine; L-Tyrosine; Anthranilate; 5-Phospho-alpha-D-ribose 1-diphosphate; Phenylpyruvate; 3,4-Dihydroxybenzoate; Chorismate; Prephenate; D-Erythrose 4-phosphate; Quinate; D-Fructose 1,6-bisphosphate; L-Aspartate 4-semialdehyde; Indole; Shikimate; 3-Hydroxybenzoate; L-Arogenate; 3-Dehydroquinate; D-Fructose 1-phosphate; 3-(4-Hydroxyphenyl)pyruvate; 5-O-(1-Carboxyvinyl)-3-phosphoshikimate; 1-(2-Carboxyphenylamino)-1-deoxy-D-ribulose 5-phosphate; 3-Dehydroshikimate; Shikimate 3-phosphate; Indoleglycerol phosphate; N-(5-Phospho-D-ribosyl)anthranilate; 2-Dehydro-3-deoxy-D-arabino-heptonate 7-phosphate; 6-Deoxy-5-ketofructose 1-phosphate; 2-Amino-3,7-dideoxy-D-threo-hept-6-ulosonic acid; L-Homophenylalanine; 2-Oxo-4-phenylbutyric acid; 2-Benzylmalic acid; 3-Benzylmalic acid; (4R,5R)-4,5-Dihydroxycyclohexa-1(6),2-diene-1-carboxylate

Name of this pathway: Phenylalanine, tyrosine and tryptophan biosynthesis - Xanthomonas citri pv. fuscans
KEGG pathway xfu00400
Class: Metabolism > Amino acid metabolism

Modules complete in this genome:
Shikimate pathway, phosphoenolpyruvate + erythrose-4P => chorismate (M00022)
Tryptophan biosynthesis, chorismate => tryptophan (M00023)
Phenylalanine biosynthesis, chorismate => phenylpyruvate => phenylalanine (M00024)
Tyrosine biosynthesis, chorismate => HPP => tyrosine (M00025)

Related pathways:
Glycolysis / Gluconeogenesis; Pentose phosphate pathway; Ubiquinone and other terpenoid-quinone biosynthesis; Tyrosine metabolism; Phenylalanine metabolism; Benzoate degradation; Tryptophan metabolism; Carbon fixation by Calvin cycle; Folate biosynthesis; Biosynthesis of siderophore group nonribosomal peptides
